One subsystem of model_modified (SysBioChalmers/EnzymeConstrained_humanModels), a genome-scale metabolic model of Homo sapiens: 13 reactions and 9 genes.

reaction | equation | compartment | EC | gene rule | PMID
Medium-Chain Acyl Coenzyme A Dehydrogenase | 4(R),8-dimethyl-nonanoyl-CoA + FAD => 4(R),8-dimethyl-trans-2-nonenoyl-CoA + FADH2 | mitochondria | 1.3.8.7, 1.3.8.8 | ACADM | 10407780, 9819701, 9469587
HMR_3523 | 4(R),8-dimethyl-trans-2-nonenoyl-CoA + H2O => 3(S)-hydroxy-4(R),8-dimethyl-nonanoyl-CoA | mitochondria | 4.2.1.17 | HADHA and EHHADH and ECHS1 | 10407780, 9819701, 9469587
HMR_3524 | 3(S)-hydroxy-4(R),8-dimethyl-nonanoyl-CoA + NAD+ => 3-oxo-4(R),8-dimethyl-nonanoyl-CoA + H+ + NADH | mitochondria | 1.1.1.35, 1.1.1.211 | HSD17B10 and HADHA and HADH | 10407780, 9819701, 9469587
HMR_3525 | 3-oxo-4(R),8-dimethyl-nonanoyl-CoA + CoA => 2(R),6-dimethyl-heptanoyl-CoA + acetyl-CoA | mitochondria | 2.3.1.16, 1.1.1.211 | HADHA and HADHB and ACAA2 | 10407780, 9819701, 9469587
HMR_3526 | 2(R),6-dimethyl-heptanoyl-CoA => 2(S),6-dimethyl-heptanoyl-CoA | mitochondria | 5.1.99.4 | AMACR | 10407780, 9819701, 9469587
HMR_3527 | 2(S),6-dimethyl-heptanoyl-CoA + FAD => 2,6-dimethyl-trans-2-heptenoyl-CoA + FADH2 | mitochondria | 1.3.8.7, 1.3.8.8 | ACADM | 10407780, 9819701, 9469587
HMR_3528 | 2,6-dimethyl-trans-2-heptenoyl-CoA + H2O => 3(S)-hydroxy-2(S),6-dimethyl-heptanoyl-CoA | mitochondria | 4.2.1.17 | HADHA and EHHADH and ECHS1 | 9469587, 10407780, 9819701
HMR_3529 | 3(S)-hydroxy-2(S),6-dimethyl-heptanoyl-CoA + NAD+ => 3-oxo-(2S)-methylisocapryloyl-CoA + H+ + NADH | mitochondria | 1.1.1.35, 1.1.1.211 | HSD17B10 and HADHA and HADH | 10407780, 9819701, 9469587
HMR_3530 | 3-oxo-(2S)-methylisocapryloyl-CoA + CoA => 4-methyl-pentanoyl-CoA + propanoyl-CoA | mitochondria | 2.3.1.16, 1.1.1.211 | HADHA and HADHB and ACAA2 | 10407780, 9819701, 9469587
HMR_3531 | 4-methyl-pentanoyl-CoA + FAD => 4-methyl-trans-2-pentenoyl-CoA + FADH2 | mitochondria | 1.3.8.7, 1.3.8.8 | ACADM | 9469587, 9819701, 10407780
HMR_3532 | 4-methyl-trans-2-pentenoyl-CoA + H2O => 3(S)-hydroxy-4-methyl-pentanoyl-CoA | mitochondria | 4.2.1.17 | HADHA and EHHADH and ECHS1 | 10407780, 9819701, 9469587
HMR_3533 | 3(S)-hydroxy-4-methyl-pentanoyl-CoA + NAD+ => 3-oxo-4-methyl-pentanoyl-CoA + H+ + NADH | mitochondria | 1.1.1.35, 1.1.1.211 | HSD17B10 and HADHA and HADH | 10407780, 9819701, 9469587
HMR_3534 | 3-oxo-4-methyl-pentanoyl-CoA + CoA => acetyl-CoA + isobutyryl-CoA | mitochondria | 2.3.1.16, 1.1.1.211 | HADHA and HADHB and ACAA2 | 10407780, 9819701, 9469587

Genes: ACADM, HADHA, EHHADH, ECHS1, HSD17B10, HADH, HADHB, ACAA2, AMACR

Subsystem: Beta oxidation of branched-chain fatty acids (mitochondrial)